AGORA2 Pseudomonas aeruginosa XMG: Glycolysis/gluconeogenesis
Organism: Pseudomonas aeruginosa XMG
27 reactions and 66 genes.
Reactions are grouped by the subsystem they have in other AGORA2 strains.

- Ethanol + NAD+ ⇌ Acetaldehyde + H+ + NADH in the cytoplasm. alcohol dehydrogenase (ethanol) (EC 1.1.1.1, 1.1.1.71), encoded by W9W_RS0125020 or W9W_RS0101010 or WP_003117413.1 or WP_003113628.1 or W9W_RS0103790 or W9W_RS0112250 or W9W_RS0109545 or WP_003101834.1 or WP_017001273.1 or W9W_RS0101730 or W9W_RS0105325 or WP_017001273.1 or W9W_RS0101730 or W9W_RS0105325 or W9W_RS0112250 or W9W_RS0109545 or WP_003101834.1 or W9W_RS0103790 or WP_003117413.1 or W9W_RS0101010 or W9W_RS0125020 or WP_003113628.1.
- Acetaldehyde + H2O + NAD+ → Acetate + 2 H+ + NADH in the cytoplasm. Aldehyde Dehydrogenase (Acetaldehyde, NAD) (EC 1.2.1.3, 1.2.1.5), encoded by WP_003083788.1 or W9W_RS0106675 or WP_003107137.1 or WP_003144022.1 or W9W_RS0109270 or WP_003159318.1 or WP_009876197.1 or WP_003089420.1 or WP_017001777.1 or W9W_RS0108535 or WP_017001843.1 or WP_017002141.1 or WP_003098285.1 or W9W_RS0105360 or WP_003086325.1 or W9W_RS0111760 or WP_003112672.1 or WP_003160203.1 or WP_017001524.1.
- Acetate + ATP + CoA → Acetyl-CoA + AMP + Diphosphate in the cytoplasm. Acetyl Coenzyme A Synthetase (EC 6.2.1.1), encoded by W9W_RS0126860 or W9W_RS0107590 or WP_003095161.1 or WP_003110260.1.
- S-Acetyldihydrolipoamide + CoA ⇌ Acetyl-CoA + dihydrolipoamide in the cytoplasm. pyruvate dehydrogenase (dihydrolipoamide) reversible (EC 2.3.1.12), encoded by W9W_RS0109125 or W9W_RS0127830.
- dihydrolipoamide + NAD+ → H+ + lipoamide + NADH in the cytoplasm. pyruvate dehydrogenase (dihydrolipoamide dehydrogenase) (EC 1.8.1.4), encoded by W9W_RS0109805 or W9W_RS0107080 or WP_017001549.1 or W9W_RS0114340.
- D-Glyceraldehyde + H2O + NAD+ → D-glycerate + 2 H+ + NADH in the cytoplasm. aldehyde dehydrogenase D glyceraldehyde NAD, encoded by WP_003144022.1 or WP_003083788.1 or WP_003107137.1 or W9W_RS0106675 or WP_009876197.1 or WP_017001777.1 or WP_003089420.1 or W9W_RS0109270 or WP_003159318.1 or WP_017001843.1 or W9W_RS0108535 or WP_003098285.1 or WP_017002141.1 or WP_003086325.1 or W9W_RS0111760 or W9W_RS0105360 or WP_003112672.1 or WP_017001524.1 or WP_003160203.1.
- D-Glycerate 2-phosphate ⇌ H2O + Phosphoenolpyruvate in the cytoplasm. Enolase (EC 4.2.1.11), encoded by 1169413.3.3800_3.peg.
- ADP + H+ + Phosphoenolpyruvate → ATP + Pyruvate in the cytoplasm. Pyruvate Kinase (EC 2.7.1.40), encoded by 1169413.3.2161_36.peg or 1169413.3.4535_36.peg.
- L-lactate + NAD+ ⇌ H+ + NADH + Pyruvate in the cytoplasm. L-Lactate Dehydrogenase (EC 1.1.1.27), encoded by W9W_RS0107390 or W9W_RS0124760 or W9W_RS0107390 or W9W_RS0124760.
- ATP + H2O + Pyruvate → AMP + 2 H+ + Phosphoenolpyruvate + phosphate in the cytoplasm. phosphoenolpyruvate synthase (EC 2.7.9.2), encoded by W9W_RS0120780 or WP_003098065.1 or WP_003087815.1.
- beta D-glucose ⇌ D-glucose in the cytoplasm. aldose 1-epimerase (glucose), reversible (EC 5.1.3.3), encoded by W9W_RS0124995 or W9W_RS0102425.
- ATP + D-glucose → ADP + D-Glucose 6-phosphate + H+ in the cytoplasm. Hexokinase (D-Glucose:ATP) (EC 2.7.1.1, 2.7.1.2), encoded by WP_003114838.1 or W9W_RS0129500.
- D-Glucose 6-phosphate ⇌ beta-D-glucose 6-phosphate in the cytoplasm. alpha-D-Glucose 6-phosphate ketol-isomerase (EC 5.3.1.9), encoded by W9W_RS0107595 or WP_003100194.1.
- beta-D-glucose 6-phosphate ⇌ D-Fructose 6-phosphate in the cytoplasm. beta-D-Glucose 6-phosphate ketol-isomerase (EC 5.3.1.9), encoded by WP_003100194.1 or W9W_RS0107595.
- ATP + D-Fructose 6-phosphate → ADP + D-Fructose 1,6-bisphosphate + H+ in the cytoplasm. Phosphofructokinase (EC 2.7.1.11), no gene assigned.
- D-Fructose 1,6-bisphosphate ⇌ Dihydroxyacetone phosphate + Glyceraldehyde 3-phosphate in the cytoplasm. Fructose-Bisphosphate Aldolase (EC 4.1.2.13), encoded by 1169413.3.1116_5.peg.
- Dihydroxyacetone phosphate ⇌ Glyceraldehyde 3-phosphate in the cytoplasm. Triose-Phosphate Isomerase (EC 5.3.1.1), encoded by 1169413.3.1479_45.peg.
- Glyceraldehyde 3-phosphate + NAD+ + phosphate ⇌ 3-Phospho-D-glyceroyl phosphate + H+ + NADH in the cytoplasm. Glyceraldehyde-3-Phosphate Dehydrogenase (EC 1.2.1.12, 1.2.1.59), encoded by 1169413.3.4989_13.peg or 1169413.3.5724_11.peg.
- 3-Phospho-D-glyceroyl phosphate + H2O → 3-Phospho-D-glycerate + H+ + phosphate in the cytoplasm. Acylphosphatase (EC 3.6.1.7), encoded by W9W_RS0129190.
- 3-Phospho-D-glycerate + ATP ⇌ 3-Phospho-D-glyceroyl phosphate + ADP in the cytoplasm. Phosphoglycerate Kinase (EC 2.7.2.3), encoded by 1169413.3.1119_30.peg.
- 3-Phospho-D-glyceroyl phosphate ⇌ 2,3-bisphosphonato-D-glycerate(5-) + H+ in the cytoplasm. Diphosphoglyceromutase (EC 5.4.2.4), encoded by WP_003114359.1 or W9W_RS0104675 or W9W_RS0111710.
- Glyceraldehyde 3-phosphate + NADP+ + phosphate ⇌ 3-Phospho-D-glyceroyl phosphate + H+ + NADPH in the cytoplasm. D-Glyceraldehyde-3-phosphate:NADP+ oxidoreductase(phosphorylating) (EC 1.2.1.13, 1.2.1.59), encoded by 1169413.3.4989_13.peg.
- D-Glycerate 2-phosphate ⇌ 3-Phospho-D-glycerate in the cytoplasm. Phosphoglycerate Mutase (EC 5.4.2.1, 5.4.2.11, 5.4.2.12), encoded by 1169413.3.4602_34.peg.
- D-Fructose 1,6-bisphosphate + H2O → D-Fructose 6-phosphate + phosphate in the cytoplasm. Fructose-Bisphosphatase (EC 3.1.3.11), encoded by 1169413.3.3636_8.peg.
- D-Glucose 6-phosphate ⇌ D-Fructose 6-phosphate in the cytoplasm. Glucose-6-Phosphate Isomerase (EC 5.3.1.9), encoded by 1169413.3.1496_27.peg.
- D-Glucose 1-phosphate ⇌ D-Glucose 6-phosphate in the cytoplasm. Phosphoglucomutase (EC 5.4.2.2, 5.4.2.5, 5.4.2.8), encoded by W9W_RS0111710.
- ATP + beta D-glucose → ADP + beta-D-glucose 6-phosphate + H+ in the cytoplasm. ATPD-glucose 6-phosphotransferase (EC 2.7.1.1), encoded by WP_003114838.1 or W9W_RS0129500.

Genes: W9W_RS0126860, W9W_RS0107590, WP_003095161.1, WP_003110260.1, W9W_RS0129190, W9W_RS0125020, W9W_RS0101010, WP_003117413.1, WP_003113628.1, W9W_RS0103790, W9W_RS0112250, W9W_RS0109545, WP_003101834.1, WP_017001273.1, W9W_RS0101730, W9W_RS0105325, WP_003083788.1, W9W_RS0106675, WP_003107137.1, WP_003144022.1, W9W_RS0109270, WP_003159318.1, WP_009876197.1, WP_003089420.1, WP_017001777.1, W9W_RS0108535, WP_017001843.1, WP_017002141.1, WP_003098285.1, W9W_RS0105360, WP_003086325.1, W9W_RS0111760, WP_003112672.1, WP_003160203.1, WP_017001524.1, WP_003114359.1, W9W_RS0104675, W9W_RS0111710, 1169413.3.3800_3.peg, 1169413.3.1116_5.peg, 1169413.3.3636_8.peg, W9W_RS0107595, WP_003100194.1, W9W_RS0124995, W9W_RS0102425, 1169413.3.4989_13.peg, 1169413.3.5724_11.peg, WP_003114838.1, W9W_RS0129500, W9W_RS0107390, W9W_RS0124760, W9W_RS0109125, W9W_RS0127830, W9W_RS0109805, W9W_RS0107080, WP_017001549.1, W9W_RS0114340, 1169413.3.1496_27.peg, 1169413.3.1119_30.peg, 1169413.3.4602_34.peg, W9W_RS0120780, WP_003098065.1, WP_003087815.1, 1169413.3.2161_36.peg, 1169413.3.4535_36.peg, 1169413.3.1479_45.peg